One subsystem of Model Exported from COBRA Toolbox (duartetorreserick/Genome-scale_metabolic_reconstruction), a genome-scale metabolic model of an organism or community that the file does not name: 13 reactions and 16 genes.
The model file names no subsystems; reactions are grouped by the subsystem or pathway that their identifiers have in BiGG, VMH, KEGG or MetaCyc, so a group may be only a fragment of its pathway.

- H+ + (2S)-2-isopropyl-3-oxosuccinate => CO2 + 4-methyl-2-oxopentanoate in the cytosol. 2-Oxo-4-methyl-3-carboxypentanoate decarboxylation, no gene assigned.
- L-leucine + 2-oxoglutarate <=> L-glutamate + 4-methyl-2-oxopentanoate in the cytosol. L-Leucine:2-oxoglutarate aminotransferase (EC 2.6.1.42, 2.6.1.6), encoded by G_PHVUL.009G075100 [PHVUL.009G075100] or G_PHVUL.006G093911 [PHVUL.006G093911] or G_PHVUL.002G217500 [PHVUL.002G217500] or G_PHVUL.002G008700 [PHVUL.002G008700] or G_PHVUL.002G217400 [PHVUL.002G217400] or G_PHVUL.002G059200 [PHVUL.002G059200].
- 2-oxoglutarate + L-isoleucine <=> L-glutamate + (S)-3-methyl-2-oxopentanoate in the cytosol. L-Isoleucine:2-oxoglutarate aminotransferase (EC 2.6.1.42), no gene assigned.
- H+ + 2 pyruvate => CO2 + (S)-2-acetolactate in the cytosol. (S)-2-acetolactate pyruvate-lyase (carboxylating) (EC 2.2.1.6), encoded by G_PHVUL.009G166100 [PHVUL.009G166100] or G_PHVUL.009G222201 [PHVUL.009G222201] or G_PHVUL.006G187400 [PHVUL.006G187400] or G_PHVUL.002G248000 [PHVUL.002G248000].
- H+ + NADPH + (S)-2-acetolactate => NADP+ + (2R)-2,3-dihydroxy-3-methylbutanoate in the cytosol. (R)-2,3-Dihydroxy-3-methylbutanoate:NADP+ oxidoreductase (isomerizing) (EC 1.1.1.86), encoded by G_PHVUL.005G095900 [PHVUL.005G095900] or G_PHVUL.011G134200 [PHVUL.011G134200].
- (2R)-2,3-dihydroxy-3-methylbutanoate => H2O + 3-methyl-2-oxobutanoate in the cytosol. (R)-2,3-Dihydroxy-3-methylbutanoate hydro-lyase (EC 4.2.1.9), encoded by G_PHVUL.006G152700 [PHVUL.006G152700].
- L-threonine => H+ + H2O + (2Z)-2-aminobut-2-enoate in the cytosol. RXN-15122, encoded by G_PHVUL.007G225400 [PHVUL.007G225400].
- (2Z)-2-aminobut-2-enoate => 2-iminobutanoate in the cytosol. RXN-15121, no gene assigned.
- H+ + H2O + 2-iminobutanoate => ammonium + 2-oxobutanoate in the cytosol. RXN-15123 (EC 3.5.99.10), no gene assigned.
- H+ + pyruvate + 2-oxobutanoate => CO2 + (S)-2-aceto-2-hydroxybutanoate in the cytosol. 2-aceto-2-hydroxybutanoate synthase (EC 2.2.1.6), no gene assigned.
- H+ + NADPH + (S)-2-aceto-2-hydroxybutanoate => NADP+ + (R)-2,3-dihydroxy-3-methylpentanoate in the cytosol. ketol-acid reductoisomerase (2-Acetolactate) (EC 1.1.1.86), no gene assigned.
- (R)-2,3-dihydroxy-3-methylpentanoate => H2O + (S)-3-methyl-2-oxopentanoate in the cytosol. (R)-2,3-Dihydroxy-3-methylpentanoate hydro-lyase (EC 4.2.1.9), no gene assigned.
- (2R,3S)-3-isopropylmalate <=> H2O + 2-isopropylmaleate in the cytosol. 3-Isopropylmalate hydro-lyase, encoded by G_PHVUL.010G153800 [PHVUL.010G153800] or G_PHVUL.007G232000 [PHVUL.007G232000].

Genes: G_PHVUL.005G095900, G_PHVUL.011G134200, G_PHVUL.009G075100, G_PHVUL.006G093911, G_PHVUL.002G217500, G_PHVUL.002G008700, G_PHVUL.002G217400, G_PHVUL.002G059200, G_PHVUL.009G166100, G_PHVUL.009G222201, G_PHVUL.006G187400, G_PHVUL.002G248000, G_PHVUL.006G152700, G_PHVUL.007G225400, G_PHVUL.010G153800, G_PHVUL.007G232000

Subsystem: superpathway of branched chain amino acid biosynthesis